# O-Antigen repeat unit biosynthesis - Amycolatopsis sp. AA4
KEGG pathway amyc00542
Organism: Amycolatopsis sp. AA4 (Prokaryotes > Bacteria > Actinomycetota > Amycolatopsis)
Projected from a reference pathway through KEGG orthologs, so not all of it need apply to this organism.
Class: Metabolism > Glycan biosynthesis and metabolism

O-antigen is a repetitive glycan polymer synthesized as the most variable part in the lipopolysaccharide (LPS) biosynthesis (map00541). Structural diversity of O-antigen repeat units results from genetic diversity as summarized here for completely sequenced Escherichia coli genomes, many of which are for pathogenic strains.

Genes
CU254_31340: undecaprenyl/decaprenyl-phosphate alpha-N-acetylglucosaminyl 1-phosphate transferase [K02851; EC 2.7.8.33, 2.7.8.35]
